Reactions with no subsystem in Shewanella sp. (part 2 of 4)
Subsystem of Shewanella_sp._MR-4_SEED_model (yw595/SEED), a genome-scale metabolic model of Shewanella sp.. It holds 631 reactions and 290 genes.

reaction | equation | compartment | EC | gene rule | PMID
Phospholipase A2 (phosphatidate, n-C14:1) (periplasm) | H2O + 1,2-ditetradec-7-enoyl-sn-glycerol 3-phosphate <-> H+ + tetradecenoate + 1-tetradec-7-enoyl-sn-glycerol 3-phosphate | cytosol | 3.1.1.4 | peg.2914 | -
Phospholipase A1 (phosphatidate, n-C14:1) (periplasm) | H2O + 1,2-ditetradec-7-enoyl-sn-glycerol 3-phosphate <-> H+ + tetradecenoate + 2-tetradec-7-enoyl-sn-glycerol 3-phosphate | cytosol | 3.1.1.32 | peg.2914 | -
Phospholipase A1 (phosphatidylethanolamine, n-C14:1) (periplasm) | H2O + phosphatidylethanolamine ditetradec-7-enoyl <-> H+ + tetradecenoate + 2-Acyl-sn-glycero-3-phosphoethanolamine tetradec-7-enoyl | cytosol | 3.1.1.32 | peg.2914 | -
Lysophospholipase L2 (2-acylglycerophosphoglycerol, n-C14:1) | H2O + 2-Acyl-sn-glycero-3-phosphoglycerol tetradec-7-enoyl <-> H+ + Glycerophosphoglycerol + tetradecenoate | cytosol | 3.1.1.5 | peg.3716 | -
Lysophospholipase L2 (2-acylglycerophosphoglycerol, n-C16:1) | H2O + 2-Acyl-sn-glycero-3-phosphoglycerol hexadec-9-enoyl <-> H+ + Glycerophosphoglycerol + hexadecenoate | cytosol | 3.1.1.5 | peg.3716 | -
Lysophospholipase L1 (2-acylglycerophosphoglycerol, n-C14:1) (periplasm) | H2O + 1-Acyl-sn-glycero-3-phosphoglycerol tetradec-7-enoyl <-> H+ + Glycerophosphoglycerol + tetradecenoate | cytosol | 3.1.1.5 | peg.3716 | -
Lysophospholipase L1 (2-acylglycerophosphoglycerol, n-C18:0) (periplasm) | H2O + 1-Acyl-sn-glycero-3-phosphoglycerol octadecanoyl <-> H+ + ocdca + Glycerophosphoglycerol | cytosol | 3.1.1.5 | peg.3716 | -
Lysophospholipase L2 (2-acylglycerophosphoethanolamine, n-C18:0) | H2O + 2-Acyl-sn-glycero-3-phosphoethanolamine (n-C18:0) <-> H+ + Glycerophosphoethanolamine + ocdca | cytosol | 3.1.1.5 | peg.3716 | -
Lysophospholipase L1 (2-acylglycerophosphoethanolamine, n-C14:0) (periplasm) | H2O + 1-Acyl-sn-glycero-3-phosphoethanolamine tetradecanoyl <-> H+ + Glycerophosphoethanolamine + Myristic acid | cytosol | 3.1.1.5 | peg.3716 | -
Lysophospholipase L2 (2-acylglycerophosphoethanolamine, n-C14:0) | H2O + 2-Acyl-sn-glycero-3-phosphoethanolamine tetradecanoyl <-> H+ + Glycerophosphoethanolamine + Myristic acid | cytosol | 3.1.1.5 | peg.3716 | -
Lysophospholipase L2 (2-acylglycerophosphoethanolamine, n-C12:0) | H2O + 2-Acyl-sn-glycero-3-phosphoethanolamine dodecanoyl <-> H+ + Glycerophosphoethanolamine + ddca | cytosol | 3.1.1.5 | peg.3716 | -
Phospholipase A2 (phosphatidylglycerol, n-C12:0) (periplasm) | H2O + Phosphatidylglycerol didodecanoyl <-> H+ + ddca + 1-Acyl-sn-glycero-3-phosphoglycerol dodecanoyl | cytosol | 3.1.1.4 | peg.2914 | -
Phospholipase A2 (phosphatidate, n-C12:0) (periplasm) | H2O + 1,2-didodecanoyl-sn-glycerol 3-phosphate <-> H+ + ddca + 1-dodecanoyl-sn-glycerol 3-phosphate | cytosol | 3.1.1.4 | peg.2914 | -
1-tetradecanoyl-sn-glycerol 3-phosphate O-acyltransferase (n-C12:0) | Dodecanoyl-ACP + 1-dodecanoyl-sn-glycerol 3-phosphate -> ACP + 1,2-didodecanoyl-sn-glycerol 3-phosphate | cytosol | 2.3.1.51 | (peg.171) or (peg.545) | -
diacylglycerol kinase (n-C12:0) | ATP + 1,2-Diacyl-sn-glycerol didodecanoyl <-> ADP + 1,2-didodecanoyl-sn-glycerol 3-phosphate | cytosol | 2.7.1.107 | peg.2085 | -
CDP-diacylglycerol synthetase (n-C12:0) | CTP + 1,2-didodecanoyl-sn-glycerol 3-phosphate <-> PPi + CDP-1,2-didodecanoylglycerol | cytosol | 2.7.7.41 | peg.2503 | -
Phosphatidylserine syntase (n-C12:0) | L-Serine + CDP-1,2-didodecanoylglycerol -> CMP + H+ + phosphatidylserine didodecanoyl | cytosol | 2.7.8.8 | (peg.1841) or (peg.2835) | -
Phosphatidylserine decarboxylase (n-C12:0) | 2 H+ + phosphatidylserine didodecanoyl <-> CO2 + phosphatidylethanolamine didodecanoyl | cytosol | 4.1.1.65 | peg.565 | -
Phospholipase A1 (phosphatidate, n-C14:0) (periplasm) | H2O + 1,2-ditetradecanoyl-sn-glycerol 3-phosphate <-> H+ + Myristic acid + 2-tetradecanoyl-sn-glycerol 3-phosphate | cytosol | 3.1.1.32 | peg.2914 | -
Phospholipase A1 (phosphatidylethanolamine, n-C14:0) (periplasm) | H2O + phosphatidylethanolamine ditetradecanoyl <-> H+ + Myristic acid + 2-Acyl-sn-glycero-3-phosphoethanolamine tetradecanoyl | cytosol | 3.1.1.32 | peg.2914 | -
Phospholipase A1 (phosphatidylglycerol, n-C14:0) (periplasm) | H2O + Phosphatidylglycerol ditetradecanoyl <-> H+ + Myristic acid + 2-Acyl-sn-glycero-3-phosphoglycerol tetradecanoyl | cytosol | 3.1.1.32 | peg.2914 | -
Lysophospholipase L1 (2-acylglycerophosphotidate, n-C14:0) (periplasm) | H2O + 1-tetradecanoyl-sn-glycerol 3-phosphate <-> H+ + Glycerol-3-phosphate + Myristic acid | cytosol | 3.1.1.5 | peg.3716 | -
glycerol-3-phosphate acyltransferase (C12:0) | Glycerol-3-phosphate + Dodecanoyl-ACP -> ACP + 1-dodecanoyl-sn-glycerol 3-phosphate | cytosol | 2.3.1.15 | (peg.2278 and peg.2755) or (peg.3593) | -
Phosphatidylglycerol synthase (n-C16:1) | Glycerol-3-phosphate + CDP-1,2-dihexadec-9-enoylglycerol <-> CMP + Phosphatidylglycerophosphate dihexadec-9-enoyl | cytosol | 2.7.8.5 | peg.1480 | -
phosphatidylglycerol phosphate phosphatase (n-C16:1) | H2O + Phosphatidylglycerophosphate dihexadec-9-enoyl -> Phosphate + H+ + Phosphatidylglycerol dihexadec-9-enoyl | cytosol | 3.1.3.27 | peg.1051 | -
Phospholipase A1 (phosphatidylglycerol, n-C16:1) (periplasm) | H2O + Phosphatidylglycerol dihexadec-9-enoyl <-> H+ + hexadecenoate + 2-Acyl-sn-glycero-3-phosphoglycerol hexadec-9-enoyl | cytosol | 3.1.1.32 | peg.2914 | -
Phospholipase A1 (phosphatidylethanolamine, n-C16:1) (periplasm) | H2O + phosphatidylethanolamine dihexadec-9enoyl <-> H+ + hexadecenoate + 2-Acyl-sn-glycero-3-phosphoethanolamine hexadec-9-enoyl | cytosol | 3.1.1.32 | peg.2914 | -
Phospholipase A1 (phosphatidate, n-C16:1) (periplasm) | H2O + 1,2-dihexadec-9-enoyl-sn-glycerol 3-phosphate <-> H+ + hexadecenoate + 2-hexadec-9-enoyl-sn-glycerol 3-phosphate | cytosol | 3.1.1.32 | peg.2914 | -
Lysophospholipase L2 (2-acylglycerophosphotidate, n-C16:1) | H2O + 2-hexadec-9-enoyl-sn-glycerol 3-phosphate <-> H+ + Glycerol-3-phosphate + hexadecenoate | cytosol | 3.1.1.5 | peg.3716 | -
Lysophospholipase L2 (2-acylglycerophosphotidate, n-C14:1) | H2O + 2-tetradec-7-enoyl-sn-glycerol 3-phosphate <-> H+ + Glycerol-3-phosphate + tetradecenoate | cytosol | 3.1.1.5 | peg.3716 | -
glycerol-3-phosphate acyltransferase (C18:0) | Glycerol-3-phosphate + Octadecanoyl-ACP -> ACP + 1-octadecanoyl-sn-glycerol 3-phosphate | cytosol | 2.3.1.15 | (peg.2278 and peg.2755) or (peg.3593) | -
1-octadecanoyl-sn-glycerol 3-phosphate O-acyltransferase (n-C18:0) | Octadecanoyl-ACP + 1-octadecanoyl-sn-glycerol 3-phosphate -> ACP + 1,2-dioctadecanoyl-sn-glycerol 3-phosphate | cytosol | 2.3.1.51 | (peg.171) or (peg.545) | -
diacylglycerol kinase (n-C18:0) | ATP + 1,2-Diacyl-sn-glycerol dioctadecanoyl <-> ADP + 1,2-dioctadecanoyl-sn-glycerol 3-phosphate | cytosol | 2.7.1.107 | peg.2085 | -
glycerol-3-phosphate dehydrogenase (demethylmenaquinone-8) | Glycerol-3-phosphate + 2-Demethylmenaquinone 8 -> Glycerone-phosphate + 2-Demethylmenaquinol 8 | cytosol | 1.1.5.3, 1.1.99.5 | peg.776 | -
fumarate reductase | Fumarate + 2-Demethylmenaquinol 8 <-> Succinate + 2-Demethylmenaquinone 8 | cytosol | 1.3.99.1 | (peg.1554 and peg.1555 and peg.1556 and peg.3751) or (peg.1554 and peg.1555 and peg.1556 and peg.3751 and peg.771) or (peg.391 and peg.392) | -
fumarate reductase | Fumarate + Menaquinol 8 <-> Succinate + Menaquinone 8 | cytosol | 1.3.99.1 | (peg.1554 and peg.1555 and peg.1556 and peg.3751) or (peg.1554 and peg.1555 and peg.1556 and peg.3751 and peg.771) or (peg.391 and peg.392) | -
succinate transporter in/out via proton symport | Succinate [extracellular] + H+ [extracellular] <-> Succinate [cytosol] + H+ [cytosol] | several | 2.A.56.-.- | peg.1300 | -
Succinate-semialdehyde:NADP+ oxidoreductase | H2O + NADP + 4-Oxobutanoate <-> NADPH + Succinate + 2 H+ | cytosol | 1.2.1.16, 1.2.1.79 | peg.2766 | -
succinate dehydrogenase (irreversible) | Succinate + Ubiquinone-8 <-> Fumarate + Ubiquinol-8 | cytosol | 1.3.99.1 | (peg.1554 and peg.1555 and peg.1556 and peg.3751) or (peg.1554 and peg.1555 and peg.1556 and peg.3751 and peg.771) or (peg.391 and peg.392) | -
fumarate transport in/out via proton symport | H+ [extracellular] + Fumarate [extracellular] <-> H+ [cytosol] + Fumarate [cytosol] | several | 2.A.56.-.- | peg.1300 | -
protoporphyrinogen oxidase (anaerobic) | 3 Fumarate + ProtoporphyrinogenIX <-> 3 Succinate + Protoporphyrin | cytosol | 1.3.3.4 | (peg.22 and peg.24) or (peg.2906) | -
Trimethylamine N-oxide reductase (menaquinol 8) | H+ [extracellular] + (CH3)3NO [extracellular] + Menaquinol 8 [cytosol] <-> H2O [extracellular] + (CH3)3N [extracellular] + Menaquinone 8 [cytosol] | several | - | peg.999 | -
Trimethylamine N-oxide reductase (demethylmenaquinol 8) | H+ [extracellular] + (CH3)3NO [extracellular] + 2-Demethylmenaquinol 8 [cytosol] <-> H2O [extracellular] + (CH3)3N [extracellular] + 2-Demethylmenaquinone 8 [cytosol] | several | - | peg.999 | -
NADH dehydrogenase (demethylmenaquinone-8 & 0 protons) | NADH + H+ + 2-Demethylmenaquinone 8 -> NAD + 2-Demethylmenaquinol 8 | cytosol | 1.6.5.2, 1.6.5.3 | peg.2798 | -
Hydrogenase (Demethylmenaquinone-8: 2 protons) | 2 H+ [cytosol] + H2 [cytosol] + 2-Demethylmenaquinone 8 [cytosol] -> 2 H+ [extracellular] + 2-Demethylmenaquinol 8 [cytosol] | several | 1.18.99.1 | peg.1733 | -
S-adenosylmethione:2-demethylmenaquinone methyltransferase | S-Adenosyl-L-methionine + 2-Demethylmenaquinone 8 -> S-Adenosyl-homocysteine + H+ + Menaquinone 8 | cytosol | - | peg.3359 | -
Methyltransferase | S-Adenosyl-homocysteine + H+ + 5-Methyltetrahydropteroyltri-L-glutamate <-> S-Adenosyl-L-methionine + Tetrahydropteroyltri-L-glutamate | cytosol | 2.1.1.- | peg.3124 | -
Biotin synthase | S-Adenosyl-L-methionine + S + Dethiobiotin -> L-Methionine + H+ + BIOT + 5'-Deoxyadenosine | cytosol | 2.8.1.6 | peg.2239 | -
aminopeptidase | H2O + H+ + met-L-ala-L <-> L-Alanine + L-Methionine | cytosol | - | (peg.1595) or (peg.1748) or (peg.2509) or (peg.2686) or (peg.2882) or (peg.701) or (peg.765) or (peg.835) or (peg.898) | -
aminopeptidase | H2O + ala-L-Thr-L <-> L-Alanine + L-Threonine | cytosol | - | (peg.1595) or (peg.1748) or (peg.2509) or (peg.2686) or (peg.2882) or (peg.701) or (peg.765) or (peg.835) or (peg.898) | -
aminopeptidase | H2O + Ala-His <-> L-Alanine + L-Histidine | cytosol | 3.4.13.18 | (peg.1595) or (peg.1748) or (peg.2509) or (peg.2686) or (peg.2882) or (peg.701) or (peg.765) or (peg.835) or (peg.898) | -
Sodium-alaninie symporter | L-Alanine [extracellular] + Na+_Na [extracellular] <-> L-Alanine [cytosol] + Na+_Na [cytosol] | several | - | peg.1364 | -
aminopeptidase | H2O + Ala-Gln <-> L-Alanine + L-Glutamine | cytosol | 3.4.13.18 | (peg.1595) or (peg.1748) or (peg.2509) or (peg.2686) or (peg.2882) or (peg.701) or (peg.765) or (peg.835) or (peg.898) | -
aminopeptidase | H2O + ala-L-glu-L <-> L-Glutamate + L-Alanine | cytosol | - | (peg.1595) or (peg.1748) or (peg.2509) or (peg.2686) or (peg.2882) or (peg.701) or (peg.765) or (peg.835) or (peg.898) | -
GLUt4i | L-Glutamate [extracellular] + Na+_Na [extracellular] <-> L-Glutamate [cytosol] + Na+_Na [cytosol] | several | - | (peg.1413) or (peg.614) | -
aminopeptidase | H2O + gly-glu-L <-> L-Glutamate + Glycine | cytosol | - | (peg.1595) or (peg.1748) or (peg.2509) or (peg.2686) or (peg.2882) or (peg.701) or (peg.765) or (peg.835) or (peg.898) | -
4-Aminobutanoate:2-oxoglutarate aminotransferase | 2-Oxoglutarate + GABA <-> L-Glutamate + 4-Oxobutanoate | cytosol | 2.6.1.19 | peg.2765 | -
glutathione hydralase (periplasmic) | H2O + GSH <-> L-Glutamate + Cys-Gly | cytosol | 2.3.2.2 | (peg.2181) or (peg.3168) | -
(5-Glutamyl)-peptide:amino-acid 5-glutamyltransferase | L-Glutamate + L-3-Cyanoalanine <-> H2O + gamma-Glutamyl-beta-cyanoalanine | cytosol | 2.3.2.2 | (peg.2181) or (peg.3168) | -
L-Glutamate 1-carboxy-lyase | L-Glutamate + H+ -> CO2 + GABA | cytosol | 4.1.1.19 | peg.2391 | -
4-Aminobutyraldehyde:NAD+ oxidoreductase | H2O + NADP + 4-Aminobutanal <-> NADPH + 2 H+ + GABA | cytosol | 1.2.1.3 | (peg.251) or (peg.824) | -
4-aminobutanal:NAD+ 1-oxidoreductase | H2O + NAD + 4-Aminobutanal <-> NADH + 2 H+ + GABA | cytosol | 1.2.1.3 | (peg.251) or (peg.824) | -
L-Tyrosine:2-oxoglutarate aminotransferase | 2-Oxoglutarate + L-Tyrosine <-> L-Glutamate + p-hydroxyphenylpyruvate | cytosol | 2.6.1.1, 2.6.1.9 | peg.1713 | -
L-Phenylalanine:2-oxoglutarate aminotransferase | 2-Oxoglutarate + L-Phenylalanine <-> L-Glutamate + Phenylpyruvate | cytosol | 2.6.1.1, 2.6.1.9 | peg.1713 | -
(5-Glutamyl)-peptide:amino-acid 5-glutamyltransferase | L-Glutamate + H+ + L-3-Cyanoalanine -> H2O + CO2 + gamma-Glutamyl-3-aminopropiononitrile | cytosol | 2.3.2.2 | (peg.2181) or (peg.3168) | -
4-Hydroxy-L-glutamate:2-oxoglutarate aminotransferase | 2-Oxoglutarate + 4-Hydroxy-L-glutamate <-> L-Glutamate + 4-Hydroxy-2-oxoglutarate | cytosol | 2.6.1.23 | (peg.1668) or (peg.1829) or (peg.1921) | -
10-Formyltetrahydrofolate:L-glutamate ligase (ADP-forming) | ATP + L-Glutamate + 10-Formyltetrahydrofolate -> ADP + Phosphate + H+ + 10-Formyl-THF-L-glutamate | cytosol | 6.3.2.12 | peg.1360 | -
membrane alanyl aminopeptidase | H2O + Cys-Gly <-> Glycine + L-Cysteine | cytosol | 3.4.11.2 | (peg.1595) or (peg.1748) or (peg.2509) or (peg.2686) or (peg.2882) or (peg.701) or (peg.765) or (peg.835) or (peg.898) | -
Gly-Phe aminopeptidase | H2O + Gly-Phe <-> Glycine + L-Phenylalanine | cytosol | 3.4.11.2 | (peg.1595) or (peg.1748) or (peg.2509) or (peg.2686) or (peg.2882) or (peg.701) or (peg.765) or (peg.835) or (peg.898) | -
aminopeptidase | H2O + gly-asp-L <-> Glycine + L-Aspartate | cytosol | 3.4.13.18 | (peg.1595) or (peg.1748) or (peg.2509) or (peg.2686) or (peg.2882) or (peg.701) or (peg.765) or (peg.835) or (peg.898) | -
Gly-Cys aminopeptidase | H2O + Gly-Cys <-> Glycine + L-Cysteine | cytosol | 3.4.11.2 | (peg.1595) or (peg.1748) or (peg.2509) or (peg.2686) or (peg.2882) or (peg.701) or (peg.765) or (peg.835) or (peg.898) | -
aminopeptidase | H2O + gly-asn-L <-> Glycine + L-Asparagine | cytosol | - | (peg.1595) or (peg.1748) or (peg.2509) or (peg.2686) or (peg.2882) or (peg.701) or (peg.765) or (peg.835) or (peg.898) | -
Gly-Try aminopeptidase | H2O + Gly-Tyr <-> Glycine + L-Tyrosine | cytosol | 3.4.11.2 | (peg.1595) or (peg.1748) or (peg.2509) or (peg.2686) or (peg.2882) or (peg.701) or (peg.765) or (peg.835) or (peg.898) | -
aldehyde dehydrogenase (aminoacetaldehyde, NAD) | H2O + NAD + Aminoacetaldehyde <-> NADH + Glycine + 2 H+ | cytosol | - | (peg.251) or (peg.824) | -
glycine reversible transport via sodium symport | Glycine [extracellular] + Na+_Na [extracellular] <-> Glycine [cytosol] + Na+_Na [cytosol] | several | - | peg.2812 | -
Gly-Leu aminopeptidase | H2O + Gly-Leu <-> Glycine + L-Leucine | cytosol | 3.4.11.2 | (peg.1595) or (peg.1748) or (peg.2509) or (peg.2686) or (peg.2882) or (peg.701) or (peg.765) or (peg.835) or (peg.898) | -
aminopeptidase | H2O + Gly-Met <-> Glycine + L-Methionine | cytosol | 3.4.13.18 | (peg.1595) or (peg.1748) or (peg.2509) or (peg.2686) or (peg.2882) or (peg.701) or (peg.765) or (peg.835) or (peg.898) | -
aminopeptidase | H2O + L-alanylglycine <-> Glycine + L-Alanine | cytosol | 3.4.13.18 | (peg.1595) or (peg.1748) or (peg.2509) or (peg.2686) or (peg.2882) or (peg.701) or (peg.765) or (peg.835) or (peg.898) | -
aminopeptidase | H2O + Gly-Gln <-> Glycine + L-Glutamine | cytosol | 3.4.13.18 | (peg.1595) or (peg.1748) or (peg.2509) or (peg.2686) or (peg.2882) or (peg.701) or (peg.765) or (peg.835) or (peg.898) | -
Carbon-dioxide:L-glutamine amido-ligase (ADP-forming, | H2O + 2 ATP + L-Glutamine + H2CO3 -> 2 ADP + Phosphate + L-Glutamate + H+ + Carbamoylphosphate | cytosol | 6.3.5.5 | peg.914 and peg.915 | -
Carbamoyl-phosphate:L-aspartate carbamoyltransferase | L-Aspartate + Carbamoylphosphate -> Phosphate + 2 H+ + N-Carbamoyl-L-aspartate | cytosol | 2.1.3.2 | peg.2744 | -
(S)-Dihydroorotate amidohydrolase | H2O + S-Dihydroorotate <-> H+ + N-Carbamoyl-L-aspartate | cytosol | 3.5.2.3 | peg.813 | -
UDP-N-acetylmuramate:L-alanine ligase (ADP-forming) | ATP + L-Alanine + UDP-MurNAc -> ADP + Phosphate + H+ + UDP-N-acetylmuramoyl-L-alanine | cytosol | 6.3.2.8 | peg.3382 | -
UDP-N-acetylmuramoyl-L-alanine:D-glutamate ligase(ADP-forming) | ATP + D-Glutamate + UDP-N-acetylmuramoyl-L-alanine -> ADP + Phosphate + H+ + UDP-N-acetylmuramoyl-L-alanyl-D-glutamate | cytosol | 6.3.2.9 | peg.3385 | -
aminopeptidase | H2O + Ala-Leu <-> L-Alanine + L-Leucine | cytosol | 3.4.13.18 | (peg.1595) or (peg.1748) or (peg.2509) or (peg.2686) or (peg.2882) or (peg.701) or (peg.765) or (peg.835) or (peg.898) | -
aminopeptidase | H2O + ala-L-asp-L <-> L-Alanine + L-Aspartate | cytosol | 3.4.13.18 | (peg.1595) or (peg.1748) or (peg.2509) or (peg.2686) or (peg.2882) or (peg.701) or (peg.765) or (peg.835) or (peg.898) | -
L-Aspartic acid:oxygen oxidoreductase (deaminating) | H2O + O2 + L-Aspartate -> NH3 + H2O2 + Oxaloacetate | cytosol | 1.4.3.2 | peg.2712 | -
Branched chain amino acid:H+ symporter (Leucine) | H+ [extracellular] + L-Leucine [extracellular] <-> H+ [cytosol] + L-Leucine [cytosol] | several | - | peg.757 | -
L-methionine:oxidized-thioredoxin S-oxidoreductase | H2O + L-Methionine + trdox <-> L-Methionine S-oxide + trdrd | cytosol | 1.8.4.13 | (peg.1931) or (peg.2079) | -
Ribonucleotide reductase: GTP | GTP + trdrd -> H2O + dGTP + trdox | cytosol | 1.17.4.2 | peg.2317 | -
dGTP:uridine 5'-phosphotransferase | dGTP + Uridine <-> UMP + dGDP | cytosol | 2.7.1.48 | peg.1577 | -
dCTP:uridine 5'-phosphotransferase | Uridine + dCTP <-> UMP + dCDP | cytosol | 2.7.1.48 | peg.1577 | -
ITP:uridine 5'-phosphotransferase | ITP + Uridine <-> IDP + UMP | cytosol | 2.7.1.48 | peg.1577 | -
ITP:cytidine 5'-phosphotransferase | ITP + Cytidine <-> CMP + IDP | cytosol | 2.7.1.48 | peg.1831 | -
UTP:uridine 5'-phosphotransferase | UTP + Uridine <-> UDP + UMP | cytosol | 2.7.1.48 | peg.1577 | -
UDPMurAc(oyl-L-Ala-D-gamma-Glu-L-Lys-D-Ala-D-Ala):undecaprenyl- | Undecaprenylphosphate + UDP-N-acetylmuramoyl-L-alanyl-D-glutamyl-6-carboxy-L-lysyl-D-alanyl- D-alanine <-> UMP + Undecaprenyl-diphospho-N-acetylmuramoyl-L-alanyl-D-glutamyl-meso-2-6-diaminopimeloyl-D-alanyl-D-alanine | cytosol | 2.7.8.13 | peg.3386 | -
dUTP:uridine 5'-phosphotransferase | Uridine + dUTP <-> UMP + dUDP | cytosol | 2.7.1.48 | peg.1577 | -
dATP:uridine 5'-phosphotransferase | dATP + Uridine <-> UMP + dADP | cytosol | 2.7.1.48 | peg.1577 | -
ATP:nucleoside-phosphate phosphotransferase | ATP + UMP <-> ADP + UDP | cytosol | 2.7.4.4 | peg.2506 | -
teichuronic acid (n=45), unlinked, GalNAc-GlcA repeated | 45 UDPglucuronate + 45 UDP-N-acetyl-D-galactosamine <-> 45 UDP + 45 H+ + 45 UMP + teichuronic acid (GlcA + GalNac, 45 repeating unit) | cytosol | - | peg.1264 | -
UDPMurAc(oyl-L-Ala-D-gamma-Glu-L-Lys-D-Ala-D-Ala):undecaprenyl- | Undecaprenylphosphate + UDPMurAc(oyl-L-Ala-D-gamma-Glu-L-Lys-D-Ala-D-Ala) <-> UMP + MurAc(oyl-L-Ala-D-gamma-Glu-L-Lys-D-Ala-D-Ala)-diphospho- undecaprenol | cytosol | 2.7.8.13 | peg.3386 | -
dTTP:uridine 5'-phosphotransferase | Uridine + TTP <-> UMP + dTDP | cytosol | 2.7.1.48 | peg.1577 | -
ATP:uridine 5'-phosphotransferase | ATP + Uridine <-> ADP + UMP | cytosol | 2.7.1.48 | peg.1577 | -
UDP-N-acetylglucosamine:undecaprenylphosphate N-acetylglucosamine -1-phosphate transferase | UDP-N-acetylglucosamine + Undecaprenylphosphate <-> UMP + Undecaprenyl diphospho N-acetyl-glucosamine | cytosol | 2.7.8.33 | peg.1270 and peg.1271 | -
GTP:uridine 5'-phosphotransferase | GTP + Uridine <-> GDP + UMP | cytosol | 2.7.1.48 | peg.1577 | -
TECA4S | H2O + 30 UDP-glucose + 30 UDP-N-acetyl-D-galactosamine <-> 30 UDP + 30 UMP + tcam | cytosol | - | INITIALGAPFILLING | -
NAD kinase (dTTP) | NAD + TTP <-> NADP + dTDP | cytosol | 2.7.1.23 | peg.2598 | -
dTTP:cytidine 5'-phosphotransferase | TTP + Cytidine <-> CMP + dTDP | cytosol | 2.7.1.48 | peg.1577 | -
rhamnosyltransferase I (LPS core biosynthesis) | dTDP-rhamnose + kdo-phospho-heptosyl-phospho-heptosyl-heptosyl-kdo2-lipidA <-> dTDP + inner core oligosaccharide lipid A | cytosol | - | GAPFILLING | -
glucosyltransferase I (LPS core synthesis) | UDP-glucose + inner core oligosaccharide lipid A <-> UDP + glucosyl-inner core oligosaccharide lipid A | cytosol | 2.4.1.- | GAPFILLING | -
galactosyltransferase I (LPS core synthesis) | UDP-glucose + glucosyl-inner core oligosaccharide lipid A <-> UDP + galactosyl-glucosyl-inner core oligosaccharide lipid A | cytosol | 2.4.1.- | GAPFILLING | -
glucosyltransferase II (LPS core synthesis) | UDP-glucose + galactosyl-glucosyl-inner core oligosaccharide lipid A <-> UDP + glucosyl-galactosyl-glucosyl-inner core oligosaccharide lipid A | cytosol | 2.4.1.- | GAPFILLING | -
glucosyltransferase III (LPS core synthesis) | UDP-glucose + glucosyl-galactosyl-glucosyl-inner core oligosaccharide lipid A <-> UDP + glucosyl-glucosyl-galactosyl-glucosyl-inner core oligosaccharide lipid A | cytosol | 2.4.1.- | GAPFILLING | -
heptosyltransferase IV (LPS core synthesis) | ADP-L-glycero-D-manno-heptose + glucosyl-glucosyl-galactosyl-glucosyl-inner core oligosaccharide lipid A <-> ADP + core oligosaccharide lipid A | cytosol | 2.4.1.56 | peg.1266 | -
UDP-N-acetylglucosamine-N-acetylmuramyl-(pentapeptide)pyrophosphoryl-undecaprenol N-acetylglucosamine transferase | UDP-N-acetylglucosamine + MurAc(oyl-L-Ala-D-gamma-Glu-L-Lys-D-Ala-D-Ala)-diphospho- undecaprenol <-> UDP + Undecaprenyl-diphospho-N-acetylmuramoyl-(N-acetylglucosamine)-L-alanyl-gamma-D-glutamyl-L-lysyl-D-alanyl-D-alanine | cytosol | 2.4.1.227 | peg.3383 | -
Undecaprenyl-diphospho-N-acetylmuramoyl-(N-acetylglucosamine)- | ATP + NH3 + Undecaprenyl-diphospho-N-acetylmuramoyl-(N-acetylglucosamine)-L-alanyl-gamma-D-glutamyl-L-lysyl-D-alanyl-D-alanine -> ADP + Phosphate + H+ + Undecaprenyl-diphospho-N-acetylmuramoyl-(N-acetylglucosamine)-L-alanyl-D-isoglutaminyl-L-lysyl-D-alanyl-D-alanine | cytosol | 6.3.1.2 | peg.301 | -
guanylate kinase (GMP:dATP) | dATP + GMP <-> GDP + dADP | cytosol | 2.7.4.8 | peg.3424 | -
dATP:cytidine 5'-phosphotransferase | dATP + Cytidine <-> CMP + dADP | cytosol | 2.7.1.48 | peg.1577 | -
ATP:nucleoside-diphosphate phosphatransferase | ATP + dADP <-> ADP + dATP | cytosol | 2.7.4.6 | peg.1662 | -
dUTP:cytidine 5'-phosphotransferase | dUTP + Cytidine <-> CMP + dUDP | cytosol | 2.7.1.48 | peg.1577 | -
ATP:dTMP phosphotransferase | ATP + dUMP <-> ADP + dUDP | cytosol | 2.7.4.4 | peg.2506 | -
UDP-N-acetylglucosamine-N-acetylmuramyl-(pentapeptide)pyrophosphoryl-undecaprenol N-acetylglucosamine transferase | UDP-N-acetylglucosamine + Undecaprenyl-diphospho-N-acetylmuramoyl-L-alanyl-D-glutamyl-meso-2-6-diaminopimeloyl-D-alanyl-D-alanine <-> UDP + Undecaprenyl-diphospho-N-acetylmuramoyl--N-acetylglucosamine-L-ala-D-glu-meso-2-6-diaminopimeloyl-D-ala-D-ala | cytosol | 2.4.1.227 | peg.3383 | -
Undecaprenyl-diphospho-N-acetylmuramoyl-(N-acetylglucosamine)- | ATP + NH3 + Undecaprenyl-diphospho-N-acetylmuramoyl--N-acetylglucosamine-L-ala-D-glu-meso-2-6-diaminopimeloyl-D-ala-D-ala -> ADP + Phosphate + H+ + Undecaprenyl-diphospho-N-acetylmuramoyl-(N-acetylglucosamine)-L-alanyl-D-glutaminyl-meso-2,6-diaminopimeloyl-D-alanyl-D-alanine | cytosol | 6.3.1.2 | peg.301 | -
dCTP:cytidine 5'-phosphotransferase | dCTP + Cytidine <-> CMP + dCDP | cytosol | 2.7.1.48 | peg.1577 | -
ATP:nucleoside-diphosphate phosphatransferase | ATP + dGDP <-> ADP + dGTP | cytosol | 2.7.4.6 | peg.1662 | -
dGTP:cytidine 5'-phosphotransferase | dGTP + Cytidine <-> CMP + dGDP | cytosol | 2.7.1.48 | peg.1577 | -
2'-Deoxycytidine diphosphate:oxidized-thioredoxin 2'-oxidoreductase | CDP + trdrd -> H2O + dCDP + trdox | cytosol | 1.17.4.1 | peg.1823 and peg.1824 | -
Ribonucleotide reductase: ATP | ATP + trdrd -> H2O + dATP + trdox | cytosol | 1.17.4.2 | peg.2317 | -
Ribonucleotide reductase: CTP | CTP + trdrd -> H2O + dCTP + trdox | cytosol | 1.17.4.2 | peg.2317 | -
Ribonucleotide reductase: GDP | GDP + trdrd -> H2O + dGDP + trdox | cytosol | 1.17.4.1 | peg.1823 and peg.1824 | -
Ribonucleotide reductase: ADP | ADP + trdrd -> H2O + dADP + trdox | cytosol | 1.17.4.1 | peg.1823 and peg.1824 | -
APSPTi | APS + trdrd -> AMP + Sulfite + trdox | cytosol | 1.8.4.10 | peg.2918 | -
2'-Deoxyuridine 5'-diphosphate:oxidized-thioredoxin | UDP + trdrd -> H2O + dUDP + trdox | cytosol | 1.17.4.1 | peg.1823 and peg.1824 | -
Ribonucleotide reductase: UTP | UTP + trdrd -> H2O + dUTP + trdox | cytosol | 1.17.4.2 | peg.2317 | -
hydrogen peroxide reductase (thioredoxin) | H2O2 + trdrd -> 2 H2O + trdox | cytosol | 1.11.1.- | (peg.238) or (peg.397) or (peg.440) or (peg.466) | -
Proton sodium antiport | H+ [cytosol] + Na+_Na [extracellular] <-> H+ [extracellular] + Na+_Na [cytosol] | several | - | (peg.1291 and peg.1939) or (peg.1939 and peg.3448) or (peg.2043) or (peg.2490) | -
Na+:proline symport | L-Proline [extracellular] + Na+_Na [extracellular] <-> L-Proline [cytosol] + Na+_Na [cytosol] | several | - | (peg.1332) or (peg.3651) | -
thiazole phosphate synthesis | ATP + L-Tyrosine + L-Cysteine + 1-deoxy-D-xylulose5-phosphate -> H2O + CO2 + PPi + AMP + L-Alanine + 4-Methyl-5--2-phosphoethyl-thiazole + 4-Hydroxy-benzylalcohol | cytosol | - | (peg.1653 and peg.2591 and peg.3082) or (peg.2591 and peg.292 and peg.3082) or (peg.2591 and peg.2970 and peg.3082) | -
transport of 4-hydroxybenzyl alcohol [extraorganism-cytosol](passive) | 4-Hydroxy-benzylalcohol [extracellular] <-> 4-Hydroxy-benzylalcohol [cytosol] | several | - | GAPFILLING | -
TYRt6 | H+ [extracellular] + L-Tyrosine [extracellular] <-> H+ [cytosol] + L-Tyrosine [cytosol] | several | 2.A.3.1.- | (peg.1706) or (peg.2870) | -
L-Cysteine L-homocysteine-lyase (deaminating) | H2O + L-Cysteine -> NH3 + Pyruvate + H2S | cytosol | 4.4.1.1 | peg.2097 | -
Glucose-phosphotransferase (PTS) system | D-Glucose [extracellular] + Phosphoenolpyruvate [cytosol] <-> Pyruvate [cytosol] + D-glucose-6-phosphate [cytosol] | several | - | peg.1677 and peg.2515 | -
alpha-D-Glucose 6-phosphate ketol-isomerase | D-glucose-6-phosphate <-> beta-D-Glucose 6-phosphate | cytosol | 5.1.3.15 | peg.2816 | -
alpha-D-Glucose 1-phosphate 1,6-phosphomutase | Glucose-1-phosphate <-> D-glucose-6-phosphate | cytosol | 5.4.2.5 | GAPFILLING | -
3-demethylubiquinone-9 3-o-methyltransferase | S-Adenosyl-L-methionine + 2-Octaprenyl-3-methyl-5-hydroxy-6-methoxy-1,4-benzoquinone <-> S-Adenosyl-homocysteine + Ubiquinone-8 | cytosol | 2.1.1.64 | peg.1826 | -
NADH dehydrogenase (menaquinone-8 & 0 protons) | NADH + H+ + Menaquinone 8 -> NAD + Menaquinol 8 | cytosol | 1.6.5.3 | peg.2798 | -
cytochrome oxidase bd (menaquinol-8: 2 protons) | 0.5 O2 [cytosol] + 2 H+ [cytosol] + Menaquinol 8 [cytosol] -> H2O [cytosol] + 2 H+ [extracellular] + Menaquinone 8 [cytosol] | several | - | (peg.1182 and peg.1183) or (peg.1554) or (peg.3628 and peg.3629 and peg.3630 and peg.3631) or (peg.578 and peg.579) | -
Nitrate reductase (Menaquinol-8) | 2 H+ [cytosol] + Nitrate [cytosol] + Menaquinol 8 [cytosol] <-> H2O [cytosol] + 2 H+ [extracellular] + Nitrite [cytosol] + Menaquinone 8 [cytosol] | several | - | (peg.1752) or (peg.2118 and peg.2119 and peg.2120 and peg.2121) or (peg.673) | -
ammonia:ferricytochrome-c oxidoreductase | 2 H2O + NH3 + 6 Cytochrome c3+ <-> 8 H+ + Nitrite + 6 Cytochrome c2+ | cytosol | 1.7.2.2 | peg.631 | -
Nitrate reductase (Ubiquinol-8) | 2 H+ [cytosol] + Nitrate [cytosol] + Ubiquinol-8 [cytosol] <-> H2O [cytosol] + 2 H+ [extracellular] + Nitrite [cytosol] + Ubiquinone-8 [cytosol] | several | 1.7.99.4 | (peg.1752 and peg.1753 and peg.1754) or (peg.2118 and peg.2119 and peg.2120 and peg.2121) or (peg.670 and peg.671 and peg.672 and peg.673) | -
nitrite transport in via proton symport | H+ [extracellular] + Nitrite [extracellular] <-> H+ [cytosol] + Nitrite [cytosol] | several | - | peg.2117 | -
cytochrome-c oxidase (H+/e- = 2) | 0.5 O2 [cytosol] + 6 H+ [cytosol] + 2 Cytochrome c2+ [cytosol] <-> H2O [cytosol] + 4 H+ [extracellular] + 2 Cytochrome c3+ [cytosol] | several | 1.9.3.1 | peg.3596 and peg.3597 and peg.3599 | -
Hydrogenase (menaquinone8: 2 protons) | 2 H+ [cytosol] + H2 [cytosol] + Menaquinone 8 [cytosol] -> 2 H+ [extracellular] + Menaquinol 8 [cytosol] | several | 1.18.99.1 | peg.1733 | -
glycerol-3-phosphate dehydrogenase (menaquinone-8) | Glycerol-3-phosphate + Menaquinone 8 -> Glycerone-phosphate + Menaquinol 8 | cytosol | 1.1.99.5 | peg.776 | -
dihydroorotic acid (menaquinone-8) | S-Dihydroorotate + Menaquinone 8 -> Orotate + Menaquinol 8 | cytosol | 1.3.3.1 | peg.1601 | -
Orotidine-5'-phosphate:pyrophosphate phosphoribosyltransferase | PRPP + Orotate -> PPi + Orotidylic acid | cytosol | 2.4.2.10 | peg.3414 | -
Orotidine-5'-phosphate carboxy-lyase | H+ + Orotidylic acid -> CO2 + UMP | cytosol | 4.1.1.23 | peg.1836 | -
Phosphatidylglycerol synthase (n-C18:1) | Glycerol-3-phosphate + CDP-1,2-dioctadec-11-enoylglycerol <-> CMP + Phosphatidylglycerophosphate dioctadec-11-enoyl | cytosol | 2.7.8.5 | peg.1480 | -
phosphatidylglycerol phosphate phosphatase (n-C18:1) | H2O + Phosphatidylglycerophosphate dioctadec-11-enoyl -> Phosphate + H+ + Phosphatidylglycerol dioctadec-11-enoyl | cytosol | 3.1.3.27 | peg.1051 | -
Phospholipase A2 (phosphatidylglycerol, n-C18:1) (periplasm) | H2O + Phosphatidylglycerol dioctadec-11-enoyl <-> H+ + octadecenoate + 1-Acyl-sn-glycero-3-phosphoglycerol octadec-11-enoyl | cytosol | 3.1.1.4 | peg.2914 | -
Phospholipase A2 (phosphatidate, n-C18:1) (periplasm) | H2O + 1,2-dioctadec-11-enoyl-sn-glycerol 3-phosphate <-> H+ + octadecenoate + 1-octadec-11-enoyl-sn-glycerol 3-phosphate | cytosol | 3.1.1.4 | peg.2914 | -
Phospholipase A2 (phosphatidylethanolamine, n-C18:1) (periplasm) | H2O + phosphatidylethanolamine dioctadec-11-enoyl <-> H+ + L-2-Lysophosphatidylethanolamine + octadecenoate | cytosol | 3.1.1.4 | peg.2914 | -
Lysophospholipase L1 (2-acylglycerophosphoethanolamine, n-C18:0) (periplasm) | H2O + H+ + L-2-Lysophosphatidylethanolamine -> Glycerophosphoethanolamine + ocdca | cytosol | 3.1.1.5 | peg.3716 | -